Pathway: Metabolic pathways - Priestia koreensis (part 6 of 8)
KEGG pathway pks01100
Organism: Priestia koreensis (Prokaryotes > Bacteria > Bacilli > Priestia)
The steps and any description are KEGG's general ones. This genome's genes are matched to them by orthology.

Further reactions
D-Ribose 5-phosphate <=> 5-Phospho-alpha-D-ribose 1-diphosphate. ATP + D-Ribose 5-phosphate <=> AMP + 5-Phospho-alpha-D-ribose 1-diphosphate (R01049, EC 2.7.6.1). Catalysed by ribose-phosphate pyrophosphokinase: IE339_00345.
D-Ribose 5-phosphate + D-Glyceraldehyde 3-phosphate + L-Glutamine <=> Pyridoxal phosphate. D-Ribose 5-phosphate + D-Glyceraldehyde 3-phosphate + L-Glutamine <=> Pyridoxal phosphate + L-Glutamate + 3 H2O + Orthophosphate (R10089, EC 4.3.3.6). Catalysed by pyridoxal 5'-phosphate synthase pdxS subunit: pdxS (IE339_09955); pyridoxal 5'-phosphate synthase pdxT subunit: pdxT (IE339_09950).
2-Oxoadipate <=> Glutaryl-CoA. 2-Oxoadipate + CoA + NAD+ <=> Glutaryl-CoA + CO2 + NADH + H+ (R01933, EC 1.2.1.-). Catalysed by dihydrolipoyl dehydrogenase: lpdA; 2-oxoglutarate dehydrogenase E2 component (dihydrolipoamide succinyltransferase): odhB.
Cadaverine <=> N-Hydroxycadaverine. Cadaverine + FADH2 + Oxygen <=> N-Hydroxycadaverine + FAD + H2O (R13598, EC 1.14.13.-). Catalysed by putrescine/cadaverine/1,3-diaminopropane N-hydroxylase: IE339_02390, IE339_15215.
4,4'-Diaponeurosporenic acid <=> Glucosyl-4,4'-diaponeurosporenoate (R07655, EC 2.4.1.-). Catalysed by 4,4'-diaponeurosporenoate glycosyltransferase: IE339_15745.
Glucosyl-4,4'-diaponeurosporenoate <=> Staphyloxanthin (R07656, EC 2.3.1.-). Catalysed by glycosyl-4,4'-diaponeurosporenoate acyltransferase: IE339_15740.
Malonyl-[acyl-carrier protein] + Hexadecanoyl-[acp] <=> 3-Oxostearoyl-[acp]. Hexadecanoyl-[acp] + Malonyl-[acyl-carrier protein] <=> 3-Oxostearoyl-[acp] + Acyl-carrier protein + CO2 (R07762, EC 2.3.1.179). Catalysed by 3-oxoacyl-[acyl-carrier-protein] synthase II: fabF.
3-Oxostearoyl-[acp] <=> (3R)-3-Hydroxyoctadecanoyl-[acyl-carrier protein]. 3-Oxostearoyl-[acp] + NADPH + H+ <=> (3R)-3-Hydroxyoctadecanoyl-[acyl-carrier protein] + NADP+ (R07763, EC 1.1.1.100). Catalysed by 3-oxoacyl-[acyl-carrier protein] reductase: IE339_02370, fabG, IE339_09970, IE339_10135, IE339_10240, IE339_15765, IE339_16770.
(3R)-3-Hydroxyoctadecanoyl-[acyl-carrier protein] <=> (2E)-Octadecenoyl-[acp]. (3R)-3-Hydroxyoctadecanoyl-[acyl-carrier protein] <=> (2E)-Octadecenoyl-[acp] + H2O (R07764, EC 2.3.1.-, 4.2.1.-). Catalysed by 3-hydroxyacyl-[acyl-carrier-protein] dehydratase: fabZ.
(2E)-Octadecenoyl-[acp] <=> Octadecanoyl-[acyl-carrier protein]. (2E)-Octadecenoyl-[acp] + NADH + H+ <=> Octadecanoyl-[acyl-carrier protein] + NAD+ (R07765, EC 1.3.1.9). Catalysed by enoyl-[acyl-carrier protein] reductase I: fabI; enoyl-[acyl-carrier protein] reductase II: IE339_04010.
Octanoic acid <=> [Lipoyl-carrier protein E2]-N6-octanoyl-L-lysine. ATP + Octanoic acid + Lipoyl-carrier protein E2 <=> [Lipoyl-carrier protein E2]-N6-octanoyl-L-lysine + AMP + Diphosphate (R12429, EC 6.3.1.20). Catalysed by lipoate---protein ligase: IE339_03450.
CoA <=> Acyl-carrier protein. CoA + Apo-[acyl-carrier protein] <=> Adenosine 3',5'-bisphosphate + Acyl-carrier protein (R01625, EC 2.7.8.7, 2.7.8.-). Catalysed by holo-[acyl-carrier protein] synthase: IE339_01155; 4'-phosphopantetheinyl transferase: IE339_24165.
Butanoyl-CoA <=> Acetoacetyl-CoA. Butanoyl-CoA + Acetoacetate <=> Butanoic acid + Acetoacetyl-CoA (R01365, EC 2.8.3.9). Catalysed by acetate CoA/acetoacetate CoA-transferase alpha subunit: IE339_06885; acetate CoA/acetoacetate CoA-transferase beta subunit: IE339_06890.
Acetoacetyl-CoA <=> Acetoacetate. Succinyl-CoA + Acetoacetate <=> Succinate + Acetoacetyl-CoA (R00410, EC 2.8.3.5). Catalysed by 3-oxoacid CoA-transferase subunit A: IE339_18340; 3-oxoacid CoA-transferase subunit B: IE339_18335.
Acetoacetyl-CoA <=> Acetoacetate. Acetoacetyl-CoA + Acetate <=> Acetoacetate + Acetyl-CoA (R01359, EC 2.8.3.8). Catalysed by acetate CoA/acetoacetate CoA-transferase alpha subunit: IE339_06885; acetate CoA/acetoacetate CoA-transferase beta subunit: IE339_06890.
Acetoacetyl-CoA <=> (S)-3-Hydroxybutanoyl-CoA. (S)-3-Hydroxybutanoyl-CoA + NADP+ <=> Acetoacetyl-CoA + NADPH + H+ (R01976, EC 1.1.1.157). Catalysed by 3-hydroxybutyryl-CoA dehydrogenase: IE339_03990, IE339_08760, IE339_09985, IE339_22915.
(R)-3-Hydroxybutanoyl-CoA <=> Poly-beta-hydroxybutyrate. n (R)-3-Hydroxybutanoyl-CoA <=> Poly-beta-hydroxybutyrate + n CoA (R04254, EC 2.3.1.304). Catalysed by poly[(R)-3-hydroxyalkanoate] polymerase subunit PhaC: phaC (IE339_04855).
3-Oxopropanoate <=> beta-Alanine. beta-Alanine + 2-Oxoglutarate <=> 3-Oxopropanoate + L-Glutamate (R00908, EC 2.6.1.19). Catalysed by 4-aminobutyrate aminotransferase: IE339_13975.
Propanoyl-CoA <=> Propanoyl phosphate. Propanoyl-CoA + Orthophosphate <=> Propanoyl phosphate + CoA (R00921, EC 2.3.1.8). Catalysed by phosphate acetyltransferase: pta.
Propanoyl-CoA <=> 2-Methylacetoacetyl-CoA. Propanoyl-CoA + Acetyl-CoA <=> CoA + 2-Methylacetoacetyl-CoA (R00927, EC 2.3.1.16). Catalysed by acetyl-CoA acyltransferase: IE339_15380, IE339_21680.
Propanoyl-CoA <=> Enzyme N6-(S-propyldihydrolipoyl)lysine. Propanoyl-CoA + Enzyme N6-(dihydrolipoyl)lysine <=> CoA + Enzyme N6-(S-propyldihydrolipoyl)lysine (R10998, EC 2.3.1.168). Catalysed by 2-oxoisovalerate dehydrogenase E2 component (dihydrolipoyl transacylase): IE339_18505.
Fumarate <=> L-Aspartate. L-Aspartate <=> Fumarate + Ammonia (R00490, EC 4.3.1.1). Catalysed by aspartate ammonia-lyase: aspA (IE339_06000).
L-Glutamate <=> L-Glutamine. L-Glutamine + H2O <=> L-Glutamate + Ammonia (R00256, EC 3.5.1.2, 6.3.5.5). Catalysed by carbamoyl-phosphate synthase large subunit: IE339_03735, carB; carbamoyl-phosphate synthase small subunit: IE339_03730, carA; phosphoribosylformylglycinamidine synthase subunit PurQ / glutaminase: purQ.
2-Oxoglutaramate <=> 2-Oxoglutarate. 2-Oxoglutaramate + H2O <=> 2-Oxoglutarate + Ammonia (R00269, EC 3.5.1.3). Catalysed by omega-amidase: IE339_04940.
L-Glutamate <=> D-Glutamate (R00260, EC 5.1.1.3). Catalysed by glutamate racemase: murI (IE339_14900), racE (IE339_20030).
2-Oxoglutarate <=> L-Glutamate. 2 L-Glutamate + NADP+ <=> L-Glutamine + 2-Oxoglutarate + NADPH + H+ (R00114, EC 1.4.1.13). Catalysed by glutamate synthase (NADPH) large chain: IE339_02650; glutamate synthase (NADPH) small chain: IE339_18430.
L-Glutamate <=> (S)-1-Pyrroline-5-carboxylate. (S)-1-Pyrroline-5-carboxylate + NAD+ + 2 H2O <=> L-Glutamate + NADH + H+ (R00707, EC 1.2.1.88). Catalysed by 1-pyrroline-5-carboxylate dehydrogenase: pruA.
2-Oxoglutarate <=> L-Glutamate. L-Glutamate + NAD+ + H2O <=> 2-Oxoglutarate + Ammonia + NADH + H+ (R00243, EC 1.4.1.2). Catalysed by glutamate dehydrogenase: IE339_18040.
(4R)-4-Hydroxy-2-oxoglutarate <=> L-erythro-4-Hydroxyglutamate. L-erythro-4-Hydroxyglutamate + 2-Oxoglutarate <=> (4R)-4-Hydroxy-2-oxoglutarate + L-Glutamate (R05052, EC 2.6.1.1). Catalysed by aspartate aminotransferase: IE339_05825.
L-erythro-4-Hydroxyglutamate <=> L-1-Pyrroline-3-hydroxy-5-carboxylate. L-1-Pyrroline-3-hydroxy-5-carboxylate + NAD+ + 2 H2O <=> L-erythro-4-Hydroxyglutamate + NADH + H+ (R04444, EC 1.2.1.88). Catalysed by 1-pyrroline-5-carboxylate dehydrogenase: pruA.
L-erythro-4-Hydroxyglutamate <=> L-1-Pyrroline-3-hydroxy-5-carboxylate. L-1-Pyrroline-3-hydroxy-5-carboxylate + NADP+ + 2 H2O <=> L-erythro-4-Hydroxyglutamate + NADPH + H+ (R04445, EC 1.2.1.88). Catalysed by 1-pyrroline-5-carboxylate dehydrogenase: pruA.
L-erythro-4-Hydroxyglutamate <=> L-4-Hydroxyglutamate semialdehyde. L-erythro-4-Hydroxyglutamate + NADH + H+ <=> L-4-Hydroxyglutamate semialdehyde + NAD+ + H2O (R05051, EC 1.2.1.88). Catalysed by 1-pyrroline-5-carboxylate dehydrogenase: pruA.
(4R)-4-Hydroxy-2-oxoglutarate <=> L-erythro-4-Hydroxyglutamate. D-Aspartate + (4R)-4-Hydroxy-2-oxoglutarate <=> Oxaloacetate + L-erythro-4-Hydroxyglutamate (R05053, EC 2.6.1.21). Catalysed by D-alanine transaminase: IE339_06930.
Glyoxylate <=> Glycolate. Glycolate + Acceptor <=> Glyoxylate + Reduced acceptor (R00476, EC 1.1.99.14). Catalysed by glycolate dehydrogenase FAD-linked subunit: glcD; glycolate dehydrogenase iron-sulfur subunit: IE339_04860.
Glycolaldehyde <=> Glycolate. Glycolaldehyde + NAD+ + H2O <=> Glycolate + NADH + H+ (R01333, EC 1.2.1.21). Catalysed by lactaldehyde dehydrogenase / glycolaldehyde dehydrogenase: aldA (IE339_08450).
Pyridoxine <=> Pyridoxine phosphate. ATP + Pyridoxine <=> ADP + Pyridoxine phosphate (R01909, EC 2.7.1.35). Catalysed by pyridoxine kinase: pdxK (IE339_23070).
Glycine <=> L-2-Amino-3-oxobutanoic acid. Acetyl-CoA + Glycine <=> CoA + L-2-Amino-3-oxobutanoic acid (R00371, EC 2.3.1.29). Catalysed by glycine C-acetyltransferase: IE339_12115.
Acetate <=> Acetyl adenylate. ATP + Acetate <=> Diphosphate + Acetyl adenylate (R00316, EC 6.2.1.1). Catalysed by acetyl-CoA synthetase: IE339_06060, acsA.
Acetyl adenylate <=> Acetyl-CoA. Acetyl adenylate + CoA <=> AMP + Acetyl-CoA (R00236, EC 6.2.1.1). Catalysed by acetyl-CoA synthetase: IE339_06060, acsA.
Acetaldehyde <=> Acetate. Acetaldehyde + NAD+ + H2O <=> Acetate + NADH + H+ (R00710, EC 1.2.1.3). Catalysed by aldehyde dehydrogenase (NAD+): IE339_03985, IE339_06995, IE339_12635, IE339_16350.
(S)-Lactate <=> (R)-Lactate (R01450, EC 5.1.2.1). Catalysed by lactate racemase: larA (IE339_23290).
Methylglyoxal <=> Pyruvate. Methylglyoxal + NAD+ + H2O <=> Pyruvate + NADH + H+ (R00203, EC 1.2.1.22). Catalysed by lactaldehyde dehydrogenase / glycolaldehyde dehydrogenase: aldA.
Pyruvate <=> Acetyl phosphate. Pyruvate + Orthophosphate + Oxygen <=> Acetyl phosphate + Hydrogen peroxide + CO2 (R00207, EC 1.2.3.3). Catalysed by pyruvate oxidase: IE339_15635.
Pyruvate <=> (S)-Lactate. (S)-Lactate + NAD+ <=> Pyruvate + NADH + H+ (R00703, EC 1.1.1.27). Catalysed by L-lactate dehydrogenase: IE339_02950.
Pyruvate <=> L-Cysteine. L-Cysteine + H2O <=> Hydrogen sulfide + Pyruvate + Ammonia (R00782, EC 4.4.1.1, 4.4.1.13). Catalysed by cysteine-S-conjugate beta-lyase: IE339_05925; cysteine-S-conjugate beta-lyase: IE339_21375; cystathionine gamma-lyase / homocysteine desulfhydrase: IE339_19400.
L-Cystine <=> Thiocysteine. L-Cystine + H2O <=> Pyruvate + Ammonia + Thiocysteine (R02408, EC 4.4.1.1, 4.4.1.13). Catalysed by cysteine-S-conjugate beta-lyase: IE339_05925; cysteine-S-conjugate beta-lyase: IE339_21375; cystathionine gamma-lyase / homocysteine desulfhydrase: IE339_19400.
L-Cysteate <=> 3-Sulfopyruvate. L-Cysteate + 2-Oxoglutarate <=> 3-Sulfopyruvate + L-Glutamate (R02433, EC 2.6.1.1). Catalysed by aspartate aminotransferase: IE339_05825.
Pyruvate <=> D-Alanine. D-Alanine + 2-Oxoglutarate <=> Pyruvate + D-Glutamate (R01148, EC 2.6.1.21). Catalysed by D-alanine transaminase: IE339_06930.
D-Alanine <=> D-Alanyl-D-alanine. ATP + 2 D-Alanine <=> ADP + Orthophosphate + D-Alanyl-D-alanine (R01150, EC 6.3.2.4). Catalysed by D-alanine-D-alanine ligase: IE339_01135.
Pyruvate <=> D-Alanine. D-Amino acid + Pyruvate <=> 2-Oxo acid + D-Alanine (R01344, EC 2.6.1.21). Catalysed by D-alanine transaminase: IE339_06930.
Pyruvate <=> Mercaptopyruvate. Mercaptopyruvate + Thioredoxin <=> Hydrogen sulfide + Pyruvate + Thioredoxin disulfide (R03105, EC 2.8.1.2). Catalysed by thiosulfate/3-mercaptopyruvate sulfurtransferase: IE339_06510.
3-Sulfinylpyruvate <=> 3-Sulfino-L-alanine. 3-Sulfino-L-alanine + 2-Oxoglutarate <=> 3-Sulfinylpyruvate + L-Glutamate (R02619, EC 2.6.1.1). Catalysed by aspartate aminotransferase: IE339_05825.
L-Cysteine + [Enzyme]-cysteine <=> [Enzyme]-S-sulfanylcysteine. [Enzyme]-cysteine + L-Cysteine <=> [Enzyme]-S-sulfanylcysteine + L-Alanine (R07460, EC 2.8.1.7). Catalysed by cysteine desulfurase: IE339_19515, IE339_19670, IE339_20590.
Taurine <=> Sulfoacetaldehyde. Taurine + Pyruvate <=> Sulfoacetaldehyde + L-Alanine (R05652, EC 2.6.1.77). Catalysed by taurine-pyruvate aminotransferase: IE339_18395.
Mercaptopyruvate <=> L-Cysteine. L-Cysteine + 2-Oxoglutarate <=> Mercaptopyruvate + Glutamate (R00896, EC 2.6.1.1). Catalysed by aspartate aminotransferase: IE339_05825.
Phosphoenolpyruvate <=> Pyruvate. Nucleoside triphosphate + Pyruvate <=> NDP + Phosphoenolpyruvate (R02320, EC 2.7.1.40). Catalysed by pyruvate kinase: pyk.
Oxaloacetate <=> L-Aspartate. L-Aspartate + H2O + Oxygen <=> Oxaloacetate + Ammonia + Hydrogen peroxide (R00357, EC 1.4.3.16). Catalysed by L-aspartate oxidase: nadB.
Glyoxylate <=> Glycolate. Glycolate + NAD+ <=> Glyoxylate + NADH + H+ (R00717, EC 1.1.1.26). Catalysed by glyoxylate reductase: IE339_21515.
2-Oxoglutarate <=> Succinyl-CoA. 2-Oxoglutarate + CoA + NAD+ <=> Succinyl-CoA + CO2 + NADH + H+ (R08549, EC 1.2.1.105). Catalysed by 2-oxoglutarate dehydrogenase E1 component: sucA; dihydrolipoyl dehydrogenase: lpdA; 2-oxoglutarate dehydrogenase E2 component (dihydrolipoamide succinyltransferase): odhB.
D-Glutamate <=> D-Glutamine. D-Glutamine + H2O <=> D-Glutamate + Ammonia (R01579, EC 3.5.1.2). Catalysed by phosphoribosylformylglycinamidine synthase subunit PurQ / glutaminase: purQ.
5'-Methylthioadenosine <=> 5'-S-Methyl-5'-thioinosine. 5'-Methylthioadenosine + H2O <=> 5'-S-Methyl-5'-thioinosine + Ammonia (R09660, EC 3.5.4.31). Catalysed by 5-methylthioadenosine/S-adenosylhomocysteine deaminase: IE339_12870.
2-Hydroxy-6-oxoocta-2,4,7-trienoate <=> 3-Vinylcatechol. 3-Vinylcatechol + Oxygen <=> 2-Hydroxy-6-oxoocta-2,4,7-trienoate (R05404, EC 1.13.11.2). Catalysed by catechol 2,3-dioxygenase: IE339_15435.
2-Methylpropanoyl-CoA <=> 2-Methylprop-2-enoyl-CoA. 2-Methylpropanoyl-CoA + Acceptor <=> 2-Methylprop-2-enoyl-CoA + Reduced acceptor (R02661, EC 1.3.8.1, 1.3.8.7). Catalysed by butyryl-CoA dehydrogenase: IE339_22905; acyl-CoA dehydrogenase: IE339_08745, IE339_15385.
(S)-3-Hydroxyisobutyrate <=> (S)-Methylmalonate semialdehyde. (S)-3-Hydroxyisobutyrate + NAD+ <=> (S)-Methylmalonate semialdehyde + NADH + H+ (R05066, EC 1.1.1.31). Catalysed by 3-hydroxyisobutyrate dehydrogenase: IE339_10640.
(S)-Methylmalonate semialdehyde <=> Propanoyl-CoA. (S)-Methylmalonate semialdehyde + CoA + NAD+ <=> Propanoyl-CoA + CO2 + NADH + H+ (R00935, EC 1.2.1.27). Catalysed by malonate-semialdehyde dehydrogenase (acetylating) / methylmalonate-semialdehyde dehydrogenase: IE339_18400.
(S)-Methylmalonate semialdehyde <=> Methylmalonate. (S)-Methylmalonate semialdehyde + NAD+ + H2O <=> Methylmalonate + NADH + H+ (R03869, EC 1.2.1.3). Catalysed by aldehyde dehydrogenase (NAD+): IE339_03985, IE339_06995, IE339_12635, IE339_16350.
2-Methylpropanoyl-CoA <=> [Dihydrolipoyllysine-residue (2-methylpropanoyl)transferase] S-(2-methylpropanoyl)dihydrolipoyllysine. 2-Methylpropanoyl-CoA + Enzyme N6-(dihydrolipoyl)lysine <=> CoA + [Dihydrolipoyllysine-residue (2-methylpropanoyl)transferase] S-(2-methylpropanoyl)dihydrolipoyllysine (R02662, EC 2.3.1.168). Catalysed by 2-oxoisovalerate dehydrogenase E2 component (dihydrolipoyl transacylase): IE339_18505.
D-Phenylalanine <=> Phenylpyruvate. D-Phenylalanine + 2-Oxoglutarate <=> Phenylpyruvate + D-Glutamate (R01582, EC 2.6.1.21). Catalysed by D-alanine transaminase: IE339_06930.
L-Phenylalanine <=> Phenylpyruvate. L-Phenylalanine + H2O + NAD+ <=> Phenylpyruvate + Ammonia + NADH + H+ (R00688, EC 1.4.1.20). Catalysed by phenylalanine dehydrogenase: IE339_04020.
L-Tyrosine <=> 3-(4-Hydroxyphenyl)pyruvate. L-Tyrosine + H2O + NAD+ <=> 3-(4-Hydroxyphenyl)pyruvate + Ammonia + NADH + H+ (R09830, EC 1.4.1.20). Catalysed by phenylalanine dehydrogenase: IE339_04020.
4-Hydroxyphenylacetate <=> 3,4-Dihydroxyphenylacetate. 4-Hydroxyphenylacetate + Oxygen + NADH + H+ <=> 3,4-Dihydroxyphenylacetate + NAD+ + H2O (R02698, EC 1.14.14.9). Catalysed by 4-hydroxyphenylacetate 3-monooxygenase: hpaB (IE339_14145).
Mandelonitrile <=> Prunasin. Prunasin + H2O <=> Mandelonitrile + D-Glucose (R02558, EC 3.2.1.21). Catalysed by beta-glucosidase: IE339_01825.
Prunasin <=> Amygdalin. Prunasin + D-Glucose <=> Amygdalin + H2O (R02985, EC 3.2.1.21). Catalysed by beta-glucosidase: IE339_01825.
Quercetin <=> Isoquercitrin. Isoquercitrin + H2O <=> Quercetin + beta-D-Glucose (R13065, EC 3.2.1.21). Catalysed by beta-glucosidase: IE339_01825.
Itaconate <=> Itaconyl-CoA. ATP + Itaconate + CoA <=> ADP + Orthophosphate + Itaconyl-CoA (R02404, EC 6.2.1.5). Catalysed by succinyl-CoA synthetase alpha subunit: sucD; succinyl-CoA synthetase beta subunit: sucC.
Glycerone phosphate <=> Methylglyoxal. Glycerone phosphate <=> Methylglyoxal + Orthophosphate (R01016, EC 4.2.3.3). Catalysed by methylglyoxal synthase: mgsA (IE339_05765).
GTP <=> Guanosine 3'-diphosphate 5'-triphosphate. ATP + GTP <=> AMP + Guanosine 3'-diphosphate 5'-triphosphate (R00429, EC 2.7.6.5). Catalysed by GTP diphosphokinase / guanosine-3',5'-bis(diphosphate) 3'-diphosphatase: IE339_19565; GTP pyrophosphokinase: IE339_03935.
Guanosine 3',5'-bis(diphosphate) <=> GDP. Guanosine 3',5'-bis(diphosphate) + H2O <=> GDP + Diphosphate (R00336, EC 3.1.7.2). Catalysed by GTP diphosphokinase / guanosine-3',5'-bis(diphosphate) 3'-diphosphatase: IE339_19565.
GDP <=> GTP. GTP + Pyruvate <=> GDP + Phosphoenolpyruvate (R00430, EC 2.7.1.40). Catalysed by pyruvate kinase: pyk.
Guanosine <=> Guanine. Guanosine + H2O <=> Guanine + D-Ribose (R01677, EC 3.2.2.1). Catalysed by purine nucleosidase: IE339_08545.
Guanine <=> GMP. GMP + Diphosphate <=> Guanine + 5-Phospho-alpha-D-ribose 1-diphosphate (R01229, EC 2.4.2.22, 2.4.2.8). Catalysed by hypoxanthine phosphoribosyltransferase: hpt (IE339_00440); xanthine phosphoribosyltransferase: IE339_06470.
Xanthosine <=> Xanthine. Xanthosine + H2O <=> Xanthine + D-Ribose (R02143, EC 3.2.2.1). Catalysed by purine nucleosidase: IE339_08545.
Xanthine <=> Xanthosine 5'-phosphate. Xanthosine 5'-phosphate + Diphosphate <=> Xanthine + 5-Phospho-alpha-D-ribose 1-diphosphate (R02142, EC 2.4.2.22, 2.4.2.8). Catalysed by hypoxanthine phosphoribosyltransferase: hpt; xanthine phosphoribosyltransferase: IE339_06470.
Xanthosine 5'-phosphate <=> Xanthosine. Xanthosine 5'-phosphate + H2O <=> Xanthosine + Orthophosphate (R02719, EC 3.1.3.5). Catalysed by 5'-nucleotidase: IE339_02215.
Xanthosine <=> Xanthine. Xanthosine + Orthophosphate <=> Xanthine + alpha-D-Ribose 1-phosphate (R02297, EC 2.4.2.1). Catalysed by purine-nucleoside phosphorylase: IE339_18285; purine-nucleoside phosphorylase: deoD.
dGTP <=> dGMP. dGTP + H2O <=> dGMP + Diphosphate (R01855, EC 3.6.1.-). Catalysed by XTP/dITP diphosphohydrolase: IE339_20015.
Deoxyguanosine <=> dGMP. ATP + Deoxyguanosine <=> ADP + dGMP (R01967, EC 2.7.1.113). Catalysed by deoxyguanosine kinase: IE339_00090.
Deoxyguanosine <=> dGMP. dGMP + H2O <=> Deoxyguanosine + Orthophosphate (R01968, EC 3.1.3.5). Catalysed by 5'-nucleotidase: IE339_02215.
Deoxyguanosine <=> Guanine. Deoxyguanosine + Orthophosphate <=> Guanine + 2-Deoxy-D-ribose 1-phosphate (R01969, EC 2.4.2.1). Catalysed by purine-nucleoside phosphorylase: IE339_18285; purine-nucleoside phosphorylase: deoD.
Dihydrofolate <=> Folate. Dihydrofolate + NAD+ <=> Folate + NADH + H+ (R02235, EC 1.5.1.3). Catalysed by dihydrofolate reductase: folA.
Folate <=> Tetrahydrofolate. Tetrahydrofolate + 2 NAD+ <=> Folate + 2 NADH + 2 H+ (R00937, EC 1.5.1.3). Catalysed by dihydrofolate reductase: folA.
Tetrahydrofolate <=> 10-Formyltetrahydrofolate. 10-Formyltetrahydrofolate + H2O <=> Formate + Tetrahydrofolate (R00944, EC 3.5.1.10). Catalysed by formyltetrahydrofolate deformylase: purU (IE339_06780).
Folinic acid <=> 5,10-Methenyltetrahydrofolate. ATP + Folinic acid + H+ <=> ADP + Orthophosphate + 5,10-Methenyltetrahydrofolate (R02301, EC 6.3.3.2). Catalysed by 5-formyltetrahydrofolate cyclo-ligase: IE339_18890.
Tetrahydrofolate <=> 10-Formyltetrahydrofolate. L-Methionyl-tRNA + 10-Formyltetrahydrofolate <=> Tetrahydrofolate + N-Formylmethionyl-tRNA (R03940, EC 2.1.2.9). Catalysed by methionyl-tRNA formyltransferase: fmt (IE339_17450).
Tetrahydrofolate <=> 5,10-Methenyltetrahydrofolate. 5'-Phosphoribosylglycinamide + 5,10-Methenyltetrahydrofolate + H2O <=> 5'-Phosphoribosyl-N-formylglycinamide + Tetrahydrofolate (R04326, EC 2.1.2.2). Catalysed by phosphoribosylglycinamide formyltransferase 1: purN.
Folate <=> Tetrahydrofolate. Tetrahydrofolate + 2 NADP+ <=> Folate + 2 NADPH + 2 H+ (R00940, EC 1.5.1.3). Catalysed by dihydrofolate reductase: folA.
Dihydrofolate <=> Folate. Dihydrofolate + NADP+ <=> Folate + NADPH + H+ (R02236, EC 1.5.1.3). Catalysed by dihydrofolate reductase: folA.
L-Methionine <=> Methanethiol. O-Acetyl-L-homoserine + Methanethiol <=> L-Methionine + Acetate (R00651, EC 2.5.1.49). Catalysed by O-acetylhomoserine (thiol)-lyase: IE339_21645.
Thiosulfate <=> Sulfite. Thiosulfate + Cyanide ion <=> Sulfite + Thiocyanate (R01931, EC 2.8.1.1). Catalysed by thiosulfate/3-mercaptopyruvate sulfurtransferase: IE339_06510.
P1,P4-Bis(5'-adenosyl)tetraphosphate <=> ADP. P1,P4-Bis(5'-adenosyl)tetraphosphate + H2O <=> 2 ADP (R00125, EC 3.6.1.41). Catalysed by bis(5'-nucleosyl)-tetraphosphatase (symmetrical): yqeK (IE339_19315).
Adenosine <=> Adenine. Adenosine + H2O <=> Adenine + D-Ribose (R01245, EC 3.2.2.1). Catalysed by purine nucleosidase: IE339_08545.
Adenosine <=> Adenine. Adenosine + Orthophosphate <=> Adenine + alpha-D-Ribose 1-phosphate (R01561, EC 2.4.2.1). Catalysed by purine-nucleoside phosphorylase: IE339_18285; purine-nucleoside phosphorylase: deoD; purine-nucleoside/S-methyl-5'-thioadenosine phosphorylase / adenosine deaminase: pgeF.
AMP <=> Adenine. AMP + Diphosphate <=> Adenine + 5-Phospho-alpha-D-ribose 1-diphosphate (R00190, EC 2.4.2.7). Catalysed by adenine phosphoribosyltransferase: IE339_19570.
dATP <=> dADP. dATP + Pyruvate <=> dADP + Phosphoenolpyruvate (R01138, EC 2.7.1.40). Catalysed by pyruvate kinase: pyk.
dADP <=> dAMP. ATP + dAMP <=> ADP + dADP (R01547, EC 2.7.4.3). Catalysed by adenylate kinase: IE339_00800, IE339_01380.
dAMP <=> Deoxyadenosine. dAMP + H2O <=> Deoxyadenosine + Orthophosphate (R02088, EC 3.1.3.5). Catalysed by 5'-nucleotidase: IE339_02215.
Deoxyadenosine <=> Adenine. Deoxyadenosine + Orthophosphate <=> Adenine + 2-Deoxy-D-ribose 1-phosphate (R02557, EC 2.4.2.1). Catalysed by purine-nucleoside phosphorylase: IE339_18285; purine-nucleoside phosphorylase: deoD.
dAMP <=> Deoxyadenosine. ATP + Deoxyadenosine <=> ADP + dAMP (R02089, EC 2.7.1.76). Catalysed by deoxyadenosine/deoxycytidine kinase: IE339_00085.
Dimethyl sulfone <=> Methanesulfonic acid. Dimethyl sulfone + 2 Reduced FMN + 2 Oxygen <=> Methanesulfonic acid + Formaldehyde + 2 FMN + 2 H2O (R10203, EC 1.14.14.35). Catalysed by dimethylsulfone monooxygenase: IE339_10740.
Methanesulfonic acid <=> Sulfite. Methanesulfonic acid + Reduced FMN + Oxygen <=> FMN + Sulfite + H2O + Formaldehyde (R10206, EC 1.14.14.34, 1.14.14.5). Catalysed by alkanesulfonate monooxygenase: ssuD (IE339_09585), ssuD (IE339_11515).
L-Methionine <=> Methanethiol. L-Methionine + H2O <=> Methanethiol + Ammonia + 2-Oxobutanoate (R00654, EC 4.4.1.11). Catalysed by methionine-gamma-lyase: megL (IE339_02265).
L-Methionine <=> L-Methionine S-oxide. L-Methionine + Thioredoxin disulfide + H2O <=> L-Methionine S-oxide + Thioredoxin (R02025, EC 1.8.4.14). Catalysed by L-methionine (R)-S-oxide reductase: IE339_20615.
Cob(I)yrinate a,c diamide <=> Adenosyl cobyrinate a,c diamide. Cob(I)yrinate a,c diamide + ATP <=> Adenosyl cobyrinate a,c diamide + Triphosphate (R05220, EC 2.5.1.17). Catalysed by cob(I)alamin adenosyltransferase: IE339_16020; cob(I)alamin adenosyltransferase: IE339_16785.
1-(5'-Phosphoribosyl)-5-amino-4-imidazolecarboxamide <=> 5-Amino-4-imidazolecarboxyamide. 1-(5'-Phosphoribosyl)-5-amino-4-imidazolecarboxamide + Diphosphate <=> 5-Amino-4-imidazolecarboxyamide + 5-Phospho-alpha-D-ribose 1-diphosphate (R04378, EC 2.4.2.7). Catalysed by adenine phosphoribosyltransferase: IE339_19570.
Inosine <=> Hypoxanthine. Inosine + H2O <=> Hypoxanthine + D-Ribose (R01770, EC 3.2.2.1). Catalysed by purine nucleosidase: IE339_08545.
Hypoxanthine <=> Adenine. Adenine + H2O <=> Hypoxanthine + Ammonia (R01244, EC 3.5.4.2). Catalysed by adenine deaminase: IE339_01545, ade (IE339_02410).
Hypoxanthine <=> Deoxyinosine. Deoxyinosine + Orthophosphate <=> Hypoxanthine + 2-Deoxy-D-ribose 1-phosphate (R02748, EC 2.4.2.1). Catalysed by purine-nucleoside phosphorylase: IE339_18285; purine-nucleoside phosphorylase: deoD.
IMP <=> Hypoxanthine. IMP + Diphosphate <=> Hypoxanthine + 5-Phospho-alpha-D-ribose 1-diphosphate (R01132, EC 2.4.2.8). Catalysed by hypoxanthine phosphoribosyltransferase: hpt.
Dimethylallyl diphosphate <=> tRNA containing 6-isopentenyladenosine. Dimethylallyl diphosphate + tRNA adenine <=> Diphosphate + tRNA containing 6-isopentenyladenosine (R01122, EC 2.5.1.75). Catalysed by tRNA dimethylallyltransferase: miaA (IE339_16630).
3-Methyl-2-oxobutanoic acid <=> L-Valine. L-Valine + H2O + NAD+ <=> 3-Methyl-2-oxobutanoic acid + Ammonia + NADH + H+ (R01434, EC 1.4.1.9). Catalysed by leucine dehydrogenase: IE339_18530.
3-Methyl-2-oxobutanoic acid <=> [Dihydrolipoyllysine-residue (2-methylpropanoyl)transferase] S-(2-methylpropanoyl)dihydrolipoyllysine. 3-Methyl-2-oxobutanoic acid + Enzyme N6-(lipoyl)lysine <=> [Dihydrolipoyllysine-residue (2-methylpropanoyl)transferase] S-(2-methylpropanoyl)dihydrolipoyllysine + CO2 (R01701, EC 1.2.4.4). Catalysed by 2-oxoisovalerate dehydrogenase E1 component subunit alpha: pdhA, IE339_18515; 2-oxoisovalerate dehydrogenase E1 component subunit beta: IE339_04030, IE339_18510.
2-Oxobutanoate <=> 2-(alpha-Hydroxypropyl)thiamine diphosphate. 2-Oxobutanoate + Thiamin diphosphate <=> 2-(alpha-Hydroxypropyl)thiamine diphosphate + CO2 (R10996, EC 1.2.4.4). Catalysed by 2-oxoisovalerate dehydrogenase E1 component subunit alpha: pdhA, IE339_18515; 2-oxoisovalerate dehydrogenase E1 component subunit beta: IE339_04030, IE339_18510.
2-(alpha-Hydroxypropyl)thiamine diphosphate <=> Enzyme N6-(S-propyldihydrolipoyl)lysine. 2-(alpha-Hydroxypropyl)thiamine diphosphate + Enzyme N6-(lipoyl)lysine <=> Enzyme N6-(S-propyldihydrolipoyl)lysine + Thiamin diphosphate (R10997, EC 1.2.4.4). Catalysed by 2-oxoisovalerate dehydrogenase E1 component subunit alpha: pdhA, IE339_18515; 2-oxoisovalerate dehydrogenase E1 component subunit beta: IE339_04030, IE339_18510.
(S)-3-Methyl-2-oxopentanoic acid <=> L-Isoleucine. L-Isoleucine + NAD+ + H2O <=> (S)-3-Methyl-2-oxopentanoic acid + Ammonia + NADH + H+ (R02196, EC 1.4.1.9). Catalysed by leucine dehydrogenase: IE339_18530.
(S)-3-Methyl-2-oxopentanoic acid <=> [Dihydrolipoyllysine-residue (2-methylpropanoyl)transferase] S-(2-methylbutanoyl)dihydrolipoyllysine. (S)-3-Methyl-2-oxopentanoic acid + Enzyme N6-(lipoyl)lysine <=> [Dihydrolipoyllysine-residue (2-methylpropanoyl)transferase] S-(2-methylbutanoyl)dihydrolipoyllysine + CO2 (R04225, EC 1.2.4.4). Catalysed by 2-oxoisovalerate dehydrogenase E1 component subunit alpha: pdhA, IE339_18515; 2-oxoisovalerate dehydrogenase E1 component subunit beta: IE339_04030, IE339_18510.
(S)-2-Methylbutanoyl-CoA <=> [Dihydrolipoyllysine-residue (2-methylpropanoyl)transferase] S-(2-methylbutanoyl)dihydrolipoyllysine. (S)-2-Methylbutanoyl-CoA + Enzyme N6-(dihydrolipoyl)lysine <=> CoA + [Dihydrolipoyllysine-residue (2-methylpropanoyl)transferase] S-(2-methylbutanoyl)dihydrolipoyllysine (R03174, EC 2.3.1.168). Catalysed by 2-oxoisovalerate dehydrogenase E2 component (dihydrolipoyl transacylase): IE339_18505.
D-Fructose <=> D-Fructose 6-phosphate. ATP + D-Fructose <=> ADP + D-Fructose 6-phosphate (R00760, EC 2.7.1.4). Catalysed by fructokinase: IE339_11230.
D-Fructose 1-phosphate <=> Glycerone phosphate. D-Fructose 1-phosphate <=> Glycerone phosphate + D-Glyceraldehyde (R02568, EC 4.1.2.13). Catalysed by fructose-bisphosphate aldolase, class II: IE339_22870.
D-Fructose 1-phosphate <=> D-Fructose 1,6-bisphosphate. ATP + D-Fructose 1-phosphate <=> ADP + D-Fructose 1,6-bisphosphate (R13203, EC 2.7.1.56). Catalysed by 1-phosphofructokinase: pfkB (IE339_08515).
D-Fructose <=> D-Fructose 1-phosphate. Protein N(pi)-phospho-L-histidine + D-Fructose <=> Protein histidine + D-Fructose 1-phosphate (R03232, EC 2.7.1.202). Catalysed by fructose PTS system EIIBC or EIIC component: IE339_08520.
alpha-D-Glucose <=> beta-D-Glucose (R01602, EC 5.1.3.3). Catalysed by aldose 1-epimerase: IE339_02200.
beta-D-Glucose <=> beta-D-Glucose 6-phosphate. ATP + beta-D-Glucose <=> ADP + beta-D-Glucose 6-phosphate (R01600, EC 2.7.1.2). Catalysed by glucokinase: IE339_04285, IE339_18860.
alpha-D-Glucose <=> Dextrin. Dextrin + H2O <=> D-Glucose + Dextrin (R01791, EC 3.2.1.10). Catalysed by oligo-1,6-glucosidase: IE339_21450.
